Membrane bioenergetics in an organism or community that the file does not name
Subsystem of SRR9274778.asm1 (Gibbons-Lab/2021_microbiome_course_data), a genome-scale metabolic model of an organism or community that the file does not name. It holds 3 reactions and 4 genes.
The model file names no subsystems; reactions are grouped by the subsystem or pathway that their identifiers have in BiGG, VMH, KEGG or MetaCyc, so a group may be only a fragment of its pathway.

1. Menaquinol oxidase  71 protons
   2 H+ [cytosol] + Menaquinol 7 [cytosol] + 0.5 O2 [cytosol] => H2O [cytosol] + 2 H+ [extracellular space] + Menaquinone 7 [cytosol]
   Genes: k141_194_180 or (k141_194_180 and k141_20_61)

2. FMN reductase  NADPH dependent
   FMN C17H19N4O9P + H+ + NADPH => Flavin mononucleotide reduced C17H21N4O9P + NADP+  (cytosol)
   Genes: k141_189_32

3. Nitrate reductase
   2 H+ [cytosol] + Menaquinol 7 [cytosol] + Nitrate [cytosol] => H2O [cytosol] + 2 H+ [extracellular space] + Menaquinone 7 [cytosol] + Nitrite [cytosol]
   Genes: k141_90_132

Genes: k141_194_180, k141_20_61, k141_189_32, k141_90_132